AGORA2 Pseudoflavonifractor capillosus strain ATCC 29799, a genome-scale metabolic model of Pseudoflavonifractor capillosus strain ATCC 29799: subsystems with one or two reactions
Reactions are grouped by the subsystem they have in other AGORA2 strains.

1. 4-Nitrophenyl phosphate phosphohydrolase, EC 3.1.3.1, 3.1.3.2, 3.1.3.41
   4-nitrophenyl phosphate(2-) + H2O => H+ + phosphate + 4-Hydroxynitrobenzene, p-Nitrophenol  (cytoplasm)
   Genes: 411467.6.peg.127 and 411467.6.peg.2613
Subsystem: Aminobenzoate degradation

1. Aminobutyraldehyde Dehydrogenase, EC 1.2.1.-, 1.2.1.19, 1.2.1.3
   4-Aminobutanal + H2O + NAD+ => 4-Aminobutanoate + 2 H+ + NADH  (cytoplasm)
   Genes: 411467.6.peg.2665 or 411467.6.peg.437
2. 4-Aminobutyraldehyde:nad[c]+ oxidoreductase, EC 1.2.1.3
   4-Aminobutanal + H2O + NADP+ <=> 4-Aminobutanoate + 2 H+ + NADPH  (cytoplasm)
   Genes: 411467.6.peg.2665 or 411467.6.peg.437
Subsystem: Beta-alanine metabolism

1. Acetyl Coenzyme A Acp Transacylase, EC 2.3.1.38
   acyl carrier protein + Acetyl-CoA <=> Acetyl-ACP + CoA  (cytoplasm)
   Genes: 411467.6.peg.3262 and 411467.6.peg.3266
2. Malonyl Coenzyme A-Acp Transacylase, EC 2.3.1.85
   acyl carrier protein + Malonyl-CoA <=> CoA + Malonyl-[acyl-carrier protein]  (cytoplasm)
   Genes: 411467.6.peg.3264
Subsystem: Fatty acid oxidation

1. S-adenosylmethione:2-demthylmenaquinone methyltransferase (menaquinone 8)
   2-Demethylmenaquinone 8 + S-Adenosyl-L-methionine <=> S-Adenosyl-L-homocysteine + H+ + Menaquinone 8  (cytoplasm)
   Genes: 411467.6.peg.3624
2. 2-heptaprenyl-1,4-naphthoquinone methyltransferase (EC 2.1.1.163), EC 2.1.1.-
   S-Adenosyl-L-methionine + Demethylphylloquinone <=> S-Adenosyl-L-homocysteine + H+ + phylloquinone  (cytoplasm)
   Genes: 411467.6.peg.3624
Subsystem: Ubiquinone and other terpenoid-quinone biosynthesis

1. Alanyl Aminopeptidase (Cys-Gly), EC 3.4.11.1, 3.4.11.2, 3.4.11.23, 3.4.13.-, 3.4.13.18
   L-cysteinylglycine + H2O => L-cysteine + Glycine  (cytoplasm)
   Genes: 411467.6.peg.2262 or 411467.6.peg.3292 or 411467.6.peg.383
Subsystem: Glutathione metabolism

1. biotin-[acetyl-CoA-carboxylase] ligase, irreversible, EC 6.2.1.11, 6.3.4.9, 6.3.4.10, 6.3.4.11, 6.3.4.15
   Biotinyl-5-AMP + Diphosphate => ATP + Biotin + H+  (cytoplasm)
   Genes: 411467.6.peg.415
2. biotin-carboxyl-carrier-protein:carbon-dioxide ligase (ADP-forming)
   Holocarboxylase (biotin covalent bound to Lys residue of apoC) + ATP + Bicarbonate => ADP + Carboxybiotin-carboxyl-carrier protein + H+ + phosphate  (cytoplasm)
   Genes: 411467.6.peg.3269 and 411467.6.peg.3270 and 411467.6.peg.415
Subsystem: Biotin metabolism

1. 4-carboxymuconolactone decarboxylase, EC 4.1.1.44
   2-Carboxy-2,5-dihydro-5-oxofuran-2-acetate + H+ => 5-Oxo-4,5-dihydrofuran-2-acetate + CO2  (cytoplasm)
   Genes: 411467.6.peg.3413
Subsystem: Benzoate degradation

1. B-galactosidase (Lactulose)
   H2O + Lactulose => D-Fructose + D-Galactose  (cytoplasm)
   Genes: 411467.6.1144_12.peg or 411467.6.2810_12.peg or 411467.6.3081_16.peg or 411467.6.3217_12.peg
Subsystem: Heparan sulfate degradation

1. glutamyl-tRNA reductase, EC 1.2.1.70
   L-Glutamyl-tRNA(Glu) + H+ + NADPH => L-Glutamate 1-semialdehyde + NADP+ + tRNA (Glu)  (cytoplasm)
   Genes: 411467.6.peg.886
2. Glutamyl-tRNA synthetase, EC 6.1.1.17
   ATP + L-glutamate + tRNA (Glu) => AMP + L-Glutamyl-tRNA(Glu) + Diphosphate  (cytoplasm)
   Genes: 411467.6.peg.3023
Subsystem: tRNA Charging

1. Inorganic Diphosphatase, EC 3.6.1.1
   H2O + Diphosphate => H+ + 2 phosphate  (cytoplasm)
   Genes: 411467.6.peg.1870
Subsystem: Oxidative phosphorylation

1. Selenophosphate Synthase, EC 2.7.9.3
   ATP + H2O + Selenide => AMP + phosphate + Selenophosphate  (cytoplasm)
   Genes: 411467.6.peg.3180
Subsystem: Selenoamino acid metabolism

1. sucrose hydrolyzing enzyme, EC 3.2.1.26
   H2O + Sucrose => D-Fructose + D-glucose  (cytoplasm)
Subsystem: Plant polysaccharide degradation

1. hydrogen peroxide reductase (thioredoxin), EC 1.11.1.7
   Hydrogen peroxide + Reduced thioredoxin => 2 H2O + Oxidized thioredoxin  (cytoplasm)
   Genes: 411467.6.peg.3567
Subsystem: ROS detoxification

1. Thioredoxin reductase (EC 1.8.1.9)
   H+ + NADPH + Oxidized thioredoxin <=> NADP+ + Reduced thioredoxin  (cytoplasm)
   Genes: 411467.6.peg.3568 or 411467.6.peg.410 or 411467.6.peg.971
Subsystem: Sulfur metabolism

1. tryptophan transaminase, EC 2.6.1.27
   2-Oxoglutarate + L-tryptophan <=> L-glutamate + Indolepyruvate  (cytoplasm)
   Genes: 411467.6.peg.1850
Subsystem: Tryptophan metabolism